Cutin, suberine and wax biosynthesis in Amycolicicoccus subflavus (strain DSM 45089 / DQS3-9A1)
Subsystem of Path2Models BMID000000141619, a genome-scale metabolic model of Amycolicicoccus subflavus (strain DSM 45089 / DQS3-9A1). It holds 1 reaction and 2 genes.
The model assigns no subsystems; reactions are grouped by the KEGG pathway of their KEGG reaction, so a group may be only a fragment of its pathway. Arrows are two-way because the pipeline did not curate directions.

1. Acyl-CoA:long-chain-alcohol O-acyltransferase, EC 2.3.1.75
   CoA + a long-chain ester <=> acyl-CoA + fatty alcohol  (intracellular)
   Genes: MetaCyc_GH9R_2413_MONOMER or MetaCyc_GH9R_2982_MONOMER